O-Antigen nucleotide sugar biosynthesis - Helicobacter pylori Shi417
KEGG pathway hhr00541
Organism: Helicobacter pylori Shi417 (Prokaryotes > Bacteria > Campylobacterota > Helicobacter)
Genes are placed on KEGG's reference pathway by orthology. The organism may not use every step.
Class: Metabolism > Glycan biosynthesis and metabolism

## CMP-Pse5Ac7Ac biosynthesis, UDP-GlcNAc => CMP-Pse5Ac7Ac (module M01007, complete in this genome)
Step 1: UDP-N-acetyl-alpha-D-glucosamine => UDP-2-acetamido-2,6-dideoxy-beta-L-arabino-hexos-4-ulose. UDP-N-acetyl-alpha-D-glucosamine <=> UDP-2-acetamido-2,6-dideoxy-beta-L-arabino-hexos-4-ulose + H2O (R09697, EC 4.2.1.115). Catalysed by UDP-N-acetylglucosamine 4,6-dehydratase: HPSH417_04070.
Step 2: UDP-2-acetamido-2,6-dideoxy-beta-L-arabino-hexos-4-ulose => UDP-4-amino-4,6-dideoxy-N-acetyl-beta-L-altrosamine. UDP-4-amino-4,6-dideoxy-N-acetyl-beta-L-altrosamine + 2-Oxoglutarate <=> UDP-2-acetamido-2,6-dideoxy-beta-L-arabino-hexos-4-ulose + L-Glutamate (R09825, EC 2.6.1.92). Catalysed by UDP-4-amino-4,6-dideoxy-L-N-acetyl-beta-L-altrosamine transaminase: HPSH417_05135.
Step 3: UDP-4-amino-4,6-dideoxy-N-acetyl-beta-L-altrosamine => UDP-2,4-bis(acetamido)-2,4,6-trideoxy-beta-L-altropyranose. UDP-4-amino-4,6-dideoxy-N-acetyl-beta-L-altrosamine + Acetyl-CoA <=> UDP-2,4-bis(acetamido)-2,4,6-trideoxy-beta-L-altropyranose + CoA (R09842, EC 2.3.1.202). Catalysed by UDP-4-amino-4,6-dideoxy-N-acetyl-beta-L-altrosamine N-acetyltransferase: HPSH417_01640.
Step 4: UDP-2,4-bis(acetamido)-2,4,6-trideoxy-beta-L-altropyranose => 2,4-Bis(acetamido)-2,4,6-trideoxy-beta-L-altropyranose. UDP-2,4-bis(acetamido)-2,4,6-trideoxy-beta-L-altropyranose + H2O <=> 2,4-Bis(acetamido)-2,4,6-trideoxy-beta-L-altropyranose + UDP (R09834, EC 3.6.1.57). Catalysed by UDP-2,4-diacetamido-2,4,6-trideoxy-beta-L-altropyranose hydrolase: HPSH417_01635.
Step 5: 2,4-Bis(acetamido)-2,4,6-trideoxy-beta-L-altropyranose => Pseudaminic acid. 2,4-Bis(acetamido)-2,4,6-trideoxy-beta-L-altropyranose + Phosphoenolpyruvate + H2O <=> Pseudaminic acid + Orthophosphate (R09841, EC 2.5.1.97). Catalysed by pseudaminic acid synthase: HPSH417_00875.
Step 6: Pseudaminic acid => CMP-pseudaminic acid. Pseudaminic acid + CTP <=> CMP-pseudaminic acid + Diphosphate (R09843, EC 2.7.7.81). Catalysed by pseudaminic acid cytidylyltransferase: HPSH417_01630.

## GDP-L-Fuc biosynthesis, GDP-Man => GDP-L-Fuc (module M01016, complete in this genome)
Step 1: GDP-mannose => GDP-4-dehydro-6-deoxy-D-mannose. GDP-mannose <=> GDP-4-dehydro-6-deoxy-D-mannose + H2O (R00888, EC 4.2.1.47). Catalysed by GDPmannose 4,6-dehydratase: HPSH417_00195.
Step 2: GDP-4-dehydro-6-deoxy-D-mannose => GDP-L-fucose. GDP-L-fucose + NADP+ <=> GDP-4-dehydro-6-deoxy-D-mannose + NADPH + H+ (R05692, EC 1.1.1.271). Catalysed by GDP-L-fucose synthase: HPSH417_00200.

## Further reactions
  UDP-N-acetyl-alpha-D-glucosamine => N-Acetyl-D-mannosamine. UDP-N-acetyl-alpha-D-glucosamine + H2O <=> N-Acetyl-D-mannosamine + UDP (R00414, EC 3.2.1.183). Catalysed by UDP-N-acetylglucosamine 2-epimerase (hydrolysing): HPSH417_04100.
  UDP-N-acetyl-2-amino-2-deoxy-D-glucuronate => UDP-2-acetamido-2-deoxy-alpha-D-ribo-hex-3-uluronate. UDP-N-acetyl-2-amino-2-deoxy-D-glucuronate + NAD+ <=> UDP-2-acetamido-2-deoxy-alpha-D-ribo-hex-3-uluronate + NADH + H+ (R10140, EC 1.1.1.335). Catalysed by UDP-N-acetyl-2-amino-2-deoxyglucuronate dehydrogenase: HPSH417_03260.
  D-Mannose 1-phosphate <=> GDP-mannose. GTP + D-Mannose 1-phosphate <=> Diphosphate + GDP-mannose (R00885, EC 2.7.7.13). Catalysed by mannose-1-phosphate guanylyltransferase: HPSH417_00190.
  D-Glucose 1-phosphate <=> UDP-glucose. UTP + D-Glucose 1-phosphate <=> Diphosphate + UDP-glucose (R00289, EC 2.7.7.9). Catalysed by UTP--glucose-1-phosphate uridylyltransferase: HPSH417_03125.
  N-Acetyl-alpha-D-glucosamine 1-phosphate => UDP-N-acetyl-alpha-D-glucosamine. UTP + N-Acetyl-alpha-D-glucosamine 1-phosphate <=> Diphosphate + UDP-N-acetyl-alpha-D-glucosamine (R00416, EC 2.7.7.23). Catalysed by bifunctional UDP-N-acetylglucosamine pyrophosphorylase / glucosamine-1-phosphate N-acetyltransferase: glmU (HPSH417_03280).

## Other genes on the map
  HPSH417_05160: UDP-glucose 4-epimerase [K01784; EC 5.1.3.2]

## Modules complete in this genome
  CMP-KDO biosynthesis, ribulose-5P => CMP-KDO (M00063)
  ADP-LDmanHep biosynthesis, sedoheptulose-7P => ADP-LDmanHep (M00064)
  GDP-L-Fuc biosynthesis, GDP-Man => GDP-L-Fuc (M01016)
  CMP-Pse5Ac7Ac biosynthesis, UDP-GlcNAc => CMP-Pse5Ac7Ac (M01007)
